# Cardiolipin Biosynthesis CL(15:0/a-15:0/18:0/i-20:0) (SMP0300396)

Organism: Mus musculus
Category: Metabolite Pathway / Metabolic

## Description
Cardiolipin (CL) is an important component of the inner mitochondrial membrane where it constitutes about 20% of the total lipid composition. It is essential for the optimal function of numerous enzymes that are involved in mitochondrial energy metabolism (Wikipedia). Cardiolipin biosynthesis occurs mainly in the mitochondria, but there also exists an alternative synthesis route for CDP-diacylglycerol that takes place in the endoplasmic reticulum. This second route may supplement this pathway. All membrane-localized enzymes are coloured dark green in the image. First, dihydroxyacetone phosphate (or glycerone phosphate) from glycolysis is used by the cytosolic enzyme glycerol-3-phosphate dehydrogenase [NAD(+)] to synthesize sn-glycerol 3-phosphate. Second, the mitochondrial outer membrane enzyme glycerol-3-phosphate acyltransferase esterifies an acyl-group to the sn-1 position of sn-glycerol 3-phosphate to form 1-acyl-sn-glycerol 3-phosphate (lysophosphatidic acid or LPA). Third, the enzyme 1-acyl-sn-glycerol-3-phosphate acyltransferase converts LPA into phosphatidic acid (PA or 1,2-diacyl-sn-glycerol 3-phosphate) by esterifying an acyl-group to the sn-2 position of the glycerol backbone. PA is then transferred to the inner mitochondrial membrane to continue cardiolipin synthesis. Fourth, magnesium-dependent phosphatidate cytidylyltransferase catalyzes the conversion of PA into CDP-diacylglycerol. Fifth, CDP-diacylglycerol--glycerol-3-phosphate 3-phosphatidyltransferase synthesizes phosphatidylglycerophosphate (PGP). Sixth, phosphatidylglycerophosphatase and protein-tyrosine phosphatase dephosphorylates PGP to form phosphatidylglycerol (PG). Last, cardiolipin synthase catalyzes the synthesis of cardiolipin by transferring a phosphatidyl group from a second CDP-diacylglycerol to PG. It requires a divalent metal cation cofactor.

## Reactions among these elements
1. Dihydroxyacetone phosphate + NADH => Glycerol 3-phosphate + NAD; enzyme: Glycerol-3-phosphate dehydrogenase [NAD(+)], cytoplasmic (Gpd1)
2. CDP-DG(15:0/15:0) + Glycerol 3-phosphate => PGP(15:0/15:0) + Cytidine monophosphate; enzyme: CDP-diacylglycerol--glycerol-3-phosphate 3-phosphatidyltransferase, mitochondrial

## Proteins
Glycerol-3-phosphate dehydrogenase [NAD(+)], cytoplasmic (Gpd1, P13707); Glycerol-3-phosphate dehydrogenase [NAD(+)], cytoplasmic (Gpd1, Q5DTS5); 1-Acyl-sn-glycerol-3-phosphate acyltransferase epsilon (Agpat5, Q9D1E8); 1-acyl-sn-glycerol-3-phosphate acyltransferase epsilon (Agpat5, Q8CGN6); Phosphatidate cytidylyltransferase 2 (Cds2, Q99L43); Phosphatidate cytidylyltransferase 2 (Cds2, Q6NSU1); CDP-diacylglycerol--glycerol-3-phosphate 3-phosphatidyltransferase, mitochondrial (Pgs1, Q8BHF7); CDP-diacylglycerol--glycerol-3-phosphate 3-phosphatidyltransferase, mitochondrial (Pgs1, Q8R4R7); Phosphatidylglycerophosphatase and protein-tyrosine phosphatase 1 (Ptpmt1, Q66GT5); Phosphatidylglycerophosphatase and protein-tyrosine phosphatase 1 (Ptpmt1, Q9D622); Glycerol-3-phosphate acyltransferase; Cardiolipin synthase

## Genes in the diagram
Gpam, Crls1

## Metabolites
CDP-DG(15:0/15:0); Coenzyme A; Cytidine monophosphate; Cytidine triphosphate; Dihydroxyacetone phosphate; Glycerol 3-phosphate; Hydrogen Ion; LysoPA(15:0/0:0); NAD; NADH; Oleoyl-CoA; PA(15:0/15:0); PG(16:0/16:0); PGP(15:0/15:0); Phosphate; Pyrophosphate; Tetradecanoyl-CoA ; Water

## References
PMID 3027100, PMID 3755721, PMID 3015943, PMID 1721057, PMID 16682971, PMID 16141072